One subsystem of KBase model GCF_000730385.1, a genome-scale metabolic model of Alteromonas australica: 20 reactions and 15 genes.
The model file names no subsystems; reactions are grouped by the subsystem or pathway that their identifiers have in BiGG, VMH, KEGG or MetaCyc, so a group may be only a fragment of its pathway.

reaction | equation | compartment | EC | gene rule | PMID
biotin-carboxyl-carrier-protein:carbon-dioxide ligase (ADP-forming) | ATP + H2CO3 + Holo-[carboxylase] <=> ADP + Phosphate + H+ + Carboxybiotin-carboxyl-carrier protein | cytosol | 6.3.4.14 | accB and accC | -
[Acyl-carrier-protein] acetyltransferase | CoA + H+ + hexadecanoyl-acp <=> Palmitoyl-CoA + ACP | cytosol | - | fabD | -
Malonyl-CoA:[acyl-carrier-protein] S-malonyltransferase | H+ + Malonyl-CoA + ACP <=> CoA + Malonyl-acyl-carrierprotein- | cytosol | 2.3.1.39, 2.3.1.85, 2.3.1.86 | fabD | -
butyryl-[acyl-carrier protein]:malonyl-[acyl-carrier-protein] C-acyltransferase (decarboxylating) | Butyryl-ACP + Malonyl-acyl-carrierprotein- => CO2 + 3-Oxohexanoyl-[acp] + ACP | cytosol | 2.3.1.179, 2.3.1.180, 2.3.1.41 | (fabF and EP13_RS08335) or fabB | -
(3R)-3-Hydroxyhexanoyl-[acyl-carrier-protein]:NADP+ oxidoreductase | NADP + D-3-Hydroxyhexanoyl-[acp] <=> NADPH + 3-Oxohexanoyl-[acp] | cytosol | 1.1.1.100, 2.3.1.85, 2.3.1.86 | EP13_RS13290 and fabG and EP13_RS15290 and EP13_RS04985 and EP13_RS15005 | -
acetyl-CoA:[acyl-carrier-protein] S-acetyltransferase | Acetyl-CoA + ACP <=> CoA + Acetyl-ACP | cytosol | 2.3.1.179, 2.3.1.180, 2.3.1.38 | fabF and EP13_RS08335 | -
Acyl-[acyl-carrier-protein]:malonyl-[acyl-carrier-protein] C-acyltransferase (decarboxylating) | Malonyl-acyl-carrierprotein- + Acetyl-ACP => CO2 + Acetoacetyl-ACP + ACP | cytosol | 2.3.1.179, 2.3.1.180, 2.3.1.41 | (fabF and EP13_RS08335) or fabB | -
(3R)-3-Hydroxybutanoyl-[acyl-carrier protein]:NADP+ oxidoreductase | NADP + (R)-3-Hydroxybutanoyl-[acyl-carrier protein] <=> NADPH + Acetoacetyl-ACP | cytosol | 1.1.1.100, 2.3.1.85, 2.3.1.86 | EP13_RS13290 and fabG and EP13_RS15290 and EP13_RS04985 and EP13_RS15005 | -
hexanoyl-[acyl-carrier protein]:malonyl-[acyl-carrier-protein] C-acyltransferase (decarboxylating) | H+ + Hexanoyl-ACP + Malonyl-acyl-carrierprotein- => CO2 + 3-oxooctanoyl-acp + ACP | cytosol | 2.3.1.179, 2.3.1.180, 2.3.1.41 | (fabF and EP13_RS08335) or fabB | -
(3R)-3-Hydroxyoctanoyl-[acyl-carrier-protein]:NADP+ oxidoreductase | NADP + (R)-3-Hydroxyoctanoyl-[acyl-carrier protein] <=> NADPH + H+ + 3-oxooctanoyl-acp | cytosol | 1.1.1.100, 2.3.1.85, 2.3.1.86 | EP13_RS13290 and fabG and EP13_RS15290 and EP13_RS04985 and EP13_RS15005 | -
Decanoyl-[acyl-carrier protein]:malonyl-[acyl-carrier-protein] C-acyltransferase (decarboxylating) | Decanoyl-ACP + Malonyl-acyl-carrierprotein- => CO2 + 3-oxododecanoyl-acp + ACP | cytosol | 2.3.1.179, 2.3.1.180, 2.3.1.41 | (fabF and EP13_RS08335) or fabB | -
(3R)-3-Hydroxydodecanoyl-[acyl-carrier-protein]:NADP+ oxidoreductase | NADP + D-3-Hydroxydodecanoyl-[acp] <=> NADPH + 3-oxododecanoyl-acp | cytosol | 1.1.1.100, 2.3.1.85, 2.3.1.86 | EP13_RS13290 and fabG and EP13_RS15290 and EP13_RS04985 and EP13_RS15005 | -
dodecanoyl-[acyl-carrier-protein]:malonyl-[acyl-carrier-protein] C-acyltransferase (decarboxylating) | Dodecanoyl-ACP + Malonyl-acyl-carrierprotein- => CO2 + 3-oxotetradecanoyl-acp + ACP | cytosol | 2.3.1.179, 2.3.1.180, 2.3.1.41 | (fabF and EP13_RS08335) or fabB | -
(3R)-3-Hydroxytetradecanoyl-[acyl-carrier-protein]:NADP+ oxidoreductase | NADP + HMA <=> NADPH + 3-oxotetradecanoyl-acp | cytosol | 1.1.1.100, 2.3.1.85, 2.3.1.86 | EP13_RS13290 and fabG and EP13_RS15290 and EP13_RS04985 and EP13_RS15005 | -
Tetradecanoyl-[acyl-carrier protein]:malonyl-[acyl-carrier-protein] C-acyltransferase (decarboxylating) | Myristoyl-ACP + Malonyl-acyl-carrierprotein- => CO2 + 3-oxohexadecanoyl-acp + ACP | cytosol | 2.3.1.179, 2.3.1.180, 2.3.1.41 | (fabF and EP13_RS08335) or fabB | -
(3R)-3-Hydroxypalmitoyl-[acyl-carrier-protein]:NADP+ oxidoreductase | NADP + R-3-hydroxypalmitoyl-acyl-carrierprotein- <=> NADPH + 3-oxohexadecanoyl-acp | cytosol | 1.1.1.100, 2.3.1.85, 2.3.1.86 | EP13_RS13290 and fabG and EP13_RS15290 and EP13_RS04985 and EP13_RS15005 | -
Octanoyl-[acyl-carrier protein]:malonyl-[acyl-carrier-protein] C-acyltransferase (decarboxylating) | Octanoyl-ACP + Malonyl-acyl-carrierprotein- => CO2 + 3-oxodecanoyl-acp + ACP | cytosol | 2.3.1.179, 2.3.1.180, 2.3.1.41 | (fabF and EP13_RS08335) or fabB | -
(3R)-3-Hydroxydecanoyl-[acyl-carrier-protein]:NADP+ oxidoreductase | NADP + (R)-3-Hydroxydecanoyl-[acyl-carrier protein] <=> NADPH + H+ + 3-oxodecanoyl-acp | cytosol | 1.1.1.100, 2.3.1.85, 2.3.1.86 | EP13_RS13290 and fabG and EP13_RS15290 and EP13_RS04985 and EP13_RS15005 | -
fatty-acid--CoA ligase (hexadecenoate), peroxisomal | ATP + CoA + hexadecenoate => PPi + AMP + Hexadecenoyl-CoA | cytosol | - | fadD and EP13_RS11005 and EP13_RS03505 and EP13_RS04990 | -
Palmitate:CoA ligase (AMP-forming) | ATP + CoA + Palmitate => PPi + AMP + H+ + Palmitoyl-CoA | cytosol | 6.2.1.3 | fadD and EP13_RS11005 and EP13_RS03505 and EP13_RS04990 | -

Subsystem: Fatty acid biosynthesis